De Novo Triacylglycerol Biosynthesis TG(24:0/22:5(7Z,10Z,13Z,16Z,19Z)/20:4(8Z,11Z,14Z,17Z)) (SMP0020614, PW021489)

Organism: Homo sapiens
Category: Metabolic

Summary
A triglyceride (TG, triacylglycerol, TAG, or triacylglyceride) is an ester derived from glycerol and three fatty acids. Triglycerides are the main constituents of body fat in humans and other animals, as well as vegetable fat. They are also present in the blood to enable the bidirectional transference of adipose fat and blood glucose from the liver, and are a major component of human skin oils. (Wikipedia) De novo biosynthesis of triglycerides is also known as the phosphatidic acid pathway, and it is mainly associated with the liver and adipose tissue. All membrane-localized enzymes are coloured dark green in the image. First, dihydroxyacetone phosphate (or glycerone phosphate) from glycolysis is used by the cytosolic enzyme glycerol-3-phosphate dehydrogenase [NAD(+)] to synthesize sn-glycerol 3-phosphate. Second, the mitochondrial outer membrane enzyme glycerol-3-phosphate acyltransferase esterifies an acyl-group to the sn-1 position of sn-glycerol 3-phosphate to form 1-acyl-sn-glycerol 3-phosphate (lysophosphatidic acid or LPA). The next three steps are localized to the endoplasmic reticulum membrane. The enzyme 1-acyl-sn-glycerol-3-phosphate acyltransferase converts LPA into phosphatidic acid (1,2-diacyl-sn-glycerol 3-phosphate) by esterifying an acyl-group to the sn-2 position of the glycerol backbone. Next, magnesium-dependent phosphatidate phosphatase catalyzes the conversion of phosphatidic acid into diacylglycerol. Last, the enzyme diacylglycerol O-acyltransferase synthesizes triacylglycerol from diacylglycerol and a fatty acyl-CoA.

Proteins
Glycerol-3-phosphate acyltransferase 1, mitochondrial (GPAM, Q9HCL2); Glycerol-3-phosphate dehydrogenase [NAD(+)], cytoplasmic (GPD1, P21695); 1-acyl-sn-glycerol-3-phosphate acyltransferase alpha (AGPAT1, Q99943); Diacylglycerol O-acyltransferase 1 (DGAT1, O75907); Phosphatidate phosphatase LPIN1 (LPIN1, Q14693)

Metabolites
Clupanodonoyl-CoA; Coenzyme A; DG(24:0/22:5(7Z,10Z,13Z,16Z,19Z)/0:0); Dihydroxyacetone phosphate; Eicosatetraenoyl-CoA; Glycerol 3-phosphate; Hydrogen Ion; LPA(24:0/0:0); NAD; NADH; PA(24:0/22:5(7Z,10Z,13Z,16Z,19Z)); Phosphate; TG(24:0/22:5(7Z,10Z,13Z,16Z,19Z)/20:4(8Z,11Z,14Z,17Z)); Tetracosanoyl-CoA; Water

Reactions and transport
1. NADH + Dihydroxyacetone phosphate + Hydrogen Ion => NAD + Glycerol 3-phosphate; enzyme: Glycerol-3-phosphate dehydrogenase [NAD(+)], cytoplasmic (GPD1)
2. Tetracosanoyl-CoA + Glycerol 3-phosphate => Coenzyme A + LPA(24:0/0:0); enzyme: Glycerol-3-phosphate acyltransferase 1, mitochondrial (GPAM)
3. Clupanodonoyl-CoA + LPA(24:0/0:0) => Coenzyme A + PA(24:0/22:5(7Z,10Z,13Z,16Z,19Z)); enzyme: 1-acyl-sn-glycerol-3-phosphate acyltransferase alpha (AGPAT1)
4. Water + PA(24:0/22:5(7Z,10Z,13Z,16Z,19Z)) => Phosphate + DG(24:0/22:5(7Z,10Z,13Z,16Z,19Z)/0:0); enzyme: Phosphatidate phosphatase LPIN1 (LPIN1)
5. Eicosatetraenoyl-CoA + DG(24:0/22:5(7Z,10Z,13Z,16Z,19Z)/0:0) => Coenzyme A + TG(24:0/22:5(7Z,10Z,13Z,16Z,19Z)/20:4(8Z,11Z,14Z,17Z)); enzyme: Diacylglycerol O-acyltransferase 1 (DGAT1)

Linked pathways
Glycolysis via Dihydroxyacetone phosphate

References
PMID 18238778, PMID 21873652, PMID 16214399, PMID 8944226, PMID 24549054, PMID 7772607, PMID 14702039, PMID 17974005